D-fructuronate degradation in an organism or community that the file does not name
Subsystem of PC (cumbof/muODE), a genome-scale metabolic model of an organism or community that the file does not name. It holds 7 reactions and 5 genes.

1. D-Mannonate:NAD+ 5-oxidoreductase (rxn01775_c0), EC 1.1.1.57
   NAD + D-Mannonate <=> H+ + NADH + D-Fructuronate  (cytosol)
   Genes: CP102288_1_204

2. D-mannonate hydro-lyase (rxn03885_c0), EC 4.2.1.8
   D-Mannonate => H2O + 2-keto-3-deoxygluconate  (cytosol)
   Genes: CP102288_1_205

3. ATP:2-dehydro-3-deoxy-D-gluconate 6-phosphotransferase (rxn01123_c0), EC 2.7.1.178, 2.7.1.45
   ATP + 2-keto-3-deoxygluconate => H+ + ADP + 2-Keto-3-deoxy-6-phosphogluconate  (cytosol)
   Genes: CP102288_1_2646 or CP102288_1_873

4. 2-dehydro-3-deoxy-D-gluconate-6-phosphate D-glyceraldehyde-3-phosphate-lyase (rxn03884_c0), EC 4.1.2.55, 4.1.2.14
   2-Keto-3-deoxy-6-phosphogluconate <=> Pyruvate + Glyceraldehyde3-phosphate  (cytosol)

5. 2-dehydro-3-deoxy-D-galactonate-6-phosphate D-glyceraldehyde-3-phosphate-lyase (pyruvate-forming) (rxn00783_c0), EC 4.1.2.55, 4.1.2.14
   2-Dehydro-3-deoxy-D-galactonate 6-phosphate <=> Pyruvate + Glyceraldehyde3-phosphate  (cytosol)

6. D-4-Hydroxy-2-oxoglutarate glyoxylate-lyase (rxn15044_c0), EC 4.1.1.112
   (2R)-2-hydroxy-4-oxopentanedioate <=> Pyruvate + Glyoxalate  (cytosol)
   Genes: CP102288_1_985

7. ATP:2-dehydro-3-deoxy-D-gluconate 6-phosphotransferase (rxn15220_c0), EC 2.7.1.178, 2.7.1.45
   ATP + 2-keto-3-deoxygluconate => H+ + ADP + 2-Dehydro-3-deoxy-D-galactonate 6-phosphate  (cytosol)
   Genes: CP102288_1_2646 or CP102288_1_873

Genes: CP102288_1_2646, CP102288_1_873, CP102288_1_204, CP102288_1_205, CP102288_1_985